Intracellular demand in Achromobacter xylosoxidans
Subsystem of Achromobacter xylosoxidans GCA_001566985.1 (cristalzucsd/Achromobacter_xylosoxidans), a genome-scale metabolic model of Achromobacter xylosoxidans. It holds 6 reactions.
The model file names no subsystems; reactions are grouped by the subsystem or pathway that their identifiers have in BiGG, VMH, KEGG or MetaCyc, so a group may be only a fragment of its pathway.

Boundary reactions, cytoplasm, leaves the system: S-Adenosyl-4-methylthio-2-oxobutanoate; 5'-deoxyribose; Oxamate; Aminoacetaldehyde; P-Cresol; (2R,4S)-2-methyl-2,3,3,4-tetrahydroxytetrahydrofuran.